Pathway: Aminoacyl-tRNA biosynthesis - Listeria monocytogenes SLCC2755 (serotype 1/2b)
KEGG pathway lmw00970
Organism: Listeria monocytogenes SLCC2755 (serotype 1/2b) (Prokaryotes > Bacteria > Bacilli > Listeria)
Derived from the reference map by orthology, which does not show that the pathway is active here.
Class: Genetic Information Processing > Translation

Reactions
L-Tyrosine => L-Tyrosyl-tRNA(Tyr). ATP + L-Tyrosine + tRNA(Tyr) <=> AMP + Diphosphate + L-Tyrosyl-tRNA(Tyr) (R02918, EC 6.1.1.1). Catalysed by tyrosyl-tRNA synthetase: tyrS (LMOSLCC2755_1607).
L-Alanine => L-Alanyl-tRNA. ATP + L-Alanine + tRNA(Ala) <=> AMP + Diphosphate + L-Alanyl-tRNA (R03038, EC 6.1.1.7). Catalysed by alanyl-tRNA synthetase: alaS (LMOSLCC2755_1511).
L-Arginine => L-Arginyl-tRNA(Arg). ATP + L-Arginine + tRNA(Arg) <=> AMP + Diphosphate + L-Arginyl-tRNA(Arg) (R03646, EC 6.1.1.19). Catalysed by arginyl-tRNA synthetase: argS (LMOSLCC2755_2567).
L-Asparagine => L-Asparaginyl-tRNA(Asn). ATP + L-Asparagine + tRNA(Asn) <=> AMP + Diphosphate + L-Asparaginyl-tRNA(Asn) (R03648, EC 6.1.1.22). Catalysed by asparaginyl-tRNA synthetase: asnS (LMOSLCC2755_1956).
L-Asparaginyl-tRNA(Asn) => L-Aspartyl-tRNA(Asn). L-Asparaginyl-tRNA(Asn) + L-Glutamate + Orthophosphate + ADP <=> L-Aspartyl-tRNA(Asn) + L-Glutamine + ATP + H2O (R04212, EC 6.3.5.6). Catalysed by aspartyl-tRNA(Asn)/glutamyl-tRNA(Gln) amidotransferase subunit A: gatA (LMOSLCC2755_1813); aspartyl-tRNA(Asn)/glutamyl-tRNA(Gln) amidotransferase subunit B: gatB (LMOSLCC2755_1812); aspartyl-tRNA(Asn)/glutamyl-tRNA(Gln) amidotransferase subunit C: gatC (LMOSLCC2755_1814).
L-Cysteine => L-Cysteinyl-tRNA(Cys). ATP + L-Cysteine + tRNA(Cys) <=> AMP + Diphosphate + L-Cysteinyl-tRNA(Cys) (R03650, EC 6.1.1.16). Catalysed by cysteinyl-tRNA synthetase: cysS (LMOSLCC2755_0237).
L-Glutamate => L-Glutamyl-tRNA(Gln). ATP + L-Glutamate + tRNA(Gln) <=> AMP + Diphosphate + L-Glutamyl-tRNA(Gln) (R03651, EC 6.1.1.24). Catalysed by nondiscriminating glutamyl-tRNA synthetase: gltX (LMOSLCC2755_0235).
Glutaminyl-tRNA => L-Glutamyl-tRNA(Gln). Glutaminyl-tRNA + L-Glutamate + Orthophosphate + ADP <=> L-Glutamyl-tRNA(Gln) + L-Glutamine + ATP + H2O (R03905, EC 6.3.5.7). Catalysed by aspartyl-tRNA(Asn)/glutamyl-tRNA(Gln) amidotransferase subunit A: gatA; aspartyl-tRNA(Asn)/glutamyl-tRNA(Gln) amidotransferase subunit B: gatB; aspartyl-tRNA(Asn)/glutamyl-tRNA(Gln) amidotransferase subunit C: gatC.
Glycine => Glycyl-tRNA(Gly). ATP + Glycine + tRNA(Gly) <=> AMP + Diphosphate + Glycyl-tRNA(Gly) (R03654, EC 6.1.1.14). Catalysed by glycyl-tRNA synthetase alpha chain: glyQ (LMOSLCC2755_1464); glycyl-tRNA synthetase beta chain: glyS (LMOSLCC2755_1463).
L-Histidine => L-Histidyl-tRNA(His). ATP + L-Histidine + tRNA(His) <=> AMP + Diphosphate + L-Histidyl-tRNA(His) (R03655, EC 6.1.1.21). Catalysed by histidyl-tRNA synthetase: hisS (LMOSLCC2755_1527).
L-Isoleucine => L-Isoleucyl-tRNA(Ile). ATP + L-Isoleucine + tRNA(Ile) <=> AMP + Diphosphate + L-Isoleucyl-tRNA(Ile) (R03656, EC 6.1.1.5). Catalysed by isoleucyl-tRNA synthetase: ileS (LMOSLCC2755_2072).
L-Leucine => L-Leucyl-tRNA. ATP + L-Leucine + tRNA(Leu) <=> AMP + Diphosphate + L-Leucyl-tRNA (R03657, EC 6.1.1.4). Catalysed by leucyl-tRNA synthetase: leuS (LMOSLCC2755_1672).
L-Lysine => L-Lysyl-tRNA. ATP + L-Lysine + tRNA(Lys) <=> AMP + Diphosphate + L-Lysyl-tRNA (R03658, EC 6.1.1.6). Catalysed by lysyl-tRNA synthetase, class II: lysS (LMOSLCC2755_0226).
L-Methionine => L-Methionyl-tRNA. ATP + L-Methionine + tRNA(Met) <=> AMP + Diphosphate + L-Methionyl-tRNA (R03659, EC 6.1.1.10). Catalysed by methionyl-tRNA synthetase: metS (LMOSLCC2755_0176).
L-Methionyl-tRNA + 10-Formyltetrahydrofolate <=> Tetrahydrofolate + N-Formylmethionyl-tRNA (R03940, EC 2.1.2.9). Catalysed by methionyl-tRNA formyltransferase: fmt (LMOSLCC2755_1884).
L-Phenylalanine => L-Phenylalanyl-tRNA(Phe). ATP + L-Phenylalanine + tRNA(Phe) <=> AMP + Diphosphate + L-Phenylalanyl-tRNA(Phe) (R03660, EC 6.1.1.20). Catalysed by phenylalanyl-tRNA synthetase alpha chain: pheS (LMOSLCC2755_1213); phenylalanyl-tRNA synthetase beta chain: pheT (LMOSLCC2755_1214).
L-Proline => L-Prolyl-tRNA(Pro). ATP + L-Proline + tRNA(Pro) <=> AMP + Diphosphate + L-Prolyl-tRNA(Pro) (R03661, EC 6.1.1.15). Catalysed by prolyl-tRNA synthetase: proS (LMOSLCC2755_1321).
L-Serine => L-Seryl-tRNA(Ser). ATP + L-Serine + tRNA(Ser) <=> AMP + Diphosphate + L-Seryl-tRNA(Ser) (R03662, EC 6.1.1.11). Catalysed by seryl-tRNA synthetase: serS (LMOSLCC2755_2770).
L-Threonine => L-Threonyl-tRNA(Thr). ATP + L-Threonine + tRNA(Thr) <=> AMP + Diphosphate + L-Threonyl-tRNA(Thr) (R03663, EC 6.1.1.3). Catalysed by threonyl-tRNA synthetase: thrS (LMOSLCC2755_1567).
L-Tryptophan => L-Tryptophanyl-tRNA(Trp). ATP + L-Tryptophan + tRNA(Trp) <=> AMP + Diphosphate + L-Tryptophanyl-tRNA(Trp) (R03664, EC 6.1.1.2). Catalysed by tryptophanyl-tRNA synthetase: trpS (LMOSLCC2755_2266).
L-Valine => L-Valyl-tRNA(Val). ATP + L-Valine + tRNA(Val) <=> AMP + Diphosphate + L-Valyl-tRNA(Val) (R03665, EC 6.1.1.9). Catalysed by valyl-tRNA synthetase: valS (LMOSLCC2755_1560).
L-Aspartate => L-Aspartyl-tRNA(Asp). tRNA(Asp) + L-Aspartate + ATP <=> L-Aspartyl-tRNA(Asp) + Diphosphate + AMP (R05577, EC 6.1.1.12). Catalysed by aspartyl-tRNA synthetase: aspS (LMOSLCC2755_1526).
L-Glutamate => L-Glutamyl-tRNA(Glu). tRNA(Glu) + L-Glutamate + ATP <=> L-Glutamyl-tRNA(Glu) + Diphosphate + AMP (R05578, EC 6.1.1.24). Catalysed by nondiscriminating glutamyl-tRNA synthetase: gltX.
L-Serine => L-Seryl-tRNA(Sec). ATP + L-Serine + tRNA(Sec) <=> AMP + Diphosphate + L-Seryl-tRNA(Sec) (R08218, EC 6.1.1.11). Catalysed by seryl-tRNA synthetase: serS.

Other genes on the map
tRNA-Ala_(TGC) (LMOSLCC2755tRNA10): tRNA-Ala [K14218]
tRNA-Ala_(TGC) (LMOSLCC2755tRNA65): tRNA-Ala [K14218]
tRNA-Ala_(TGC) (LMOSLCC2755tRNA30): tRNA-Ala [K14218]
tRNA-Ala_(TGC) (LMOSLCC2755tRNA60): tRNA-Ala [K14218]
tRNA-Arg_(ACG) (LMOSLCC2755tRNA08): tRNA-Arg [K14219]
tRNA-Arg_(ACG) (LMOSLCC2755tRNA32): tRNA-Arg [K14219]
tRNA-Arg_(TCT) (LMOSLCC2755tRNA17): tRNA-Arg [K14219]
tRNA-Arg_(CCT) (LMOSLCC2755tRNA39): tRNA-Arg [K14219]
tRNA-Arg_(CCG) (LMOSLCC2755tRNA62): tRNA-Arg [K14219]
tRNA-Asn_(GTT) (LMOSLCC2755tRNA12): tRNA-Asn [K14220]
tRNA-Asn_(GTT) (LMOSLCC2755tRNA20): tRNA-Asn [K14220]
tRNA-Asn_(GTT) (LMOSLCC2755tRNA59): tRNA-Asn [K14220]
tRNA-Asn_(GTT) (LMOSLCC2755tRNA64): tRNA-Asn [K14220]
tRNA-Asp_(GTC) (LMOSLCC2755tRNA15): tRNA-Asp [K14221]
tRNA-Asp_(GTC) (LMOSLCC2755tRNA25): tRNA-Asp [K14221]
tRNA-Asp_(GTC) (LMOSLCC2755tRNA54): tRNA-Asp [K14221]
tRNA-Cys_(GCA) (LMOSLCC2755tRNA47): tRNA-Cys [K14222]
tRNA-Gln_(TTG) (LMOSLCC2755tRNA44): tRNA-Gln [K14223]
tRNA-Gln_(TTG) (LMOSLCC2755tRNA49): tRNA-Gln [K14223]
tRNA-Glu_(TTC) (LMOSLCC2755tRNA14): tRNA-Glu [K14224]
tRNA-Glu_(TTC) (LMOSLCC2755tRNA18): tRNA-Glu [K14224]
tRNA-Glu_(TTC) (LMOSLCC2755tRNA57): tRNA-Glu [K14224]
tRNA-Glu_(TTC) (LMOSLCC2755tRNA41): tRNA-Glu [K14224]
tRNA-Gly_(GCC) (LMOSLCC2755tRNA06): tRNA-Gly [K14225]
tRNA-Gly_(GCC) (LMOSLCC2755tRNA34): tRNA-Gly [K14225]
tRNA-Gly_(GCC) (LMOSLCC2755tRNA48): tRNA-Gly [K14225]
tRNA-Gly_(TCC) (LMOSLCC2755tRNA16): tRNA-Gly [K14225]
tRNA-Gly_(TCC) (LMOSLCC2755tRNA22): tRNA-Gly [K14225]
tRNA-His_(GTG) (LMOSLCC2755tRNA23): tRNA-His [K14226]
tRNA-His_(GTG) (LMOSLCC2755tRNA50): tRNA-His [K14226]
tRNA-Ile_(GAT) (LMOSLCC2755tRNA21): tRNA-Ile [K14227]
tRNA-Ile_(GAT) (LMOSLCC2755tRNA61): tRNA-Ile [K14227]
tRNA-Ile_(GAT) (LMOSLCC2755tRNA66): tRNA-Ile [K14227]
tRNA-Leu_(TAG) (LMOSLCC2755tRNA05): tRNA-Leu [K14228]
tRNA-Leu_(TAG) (LMOSLCC2755tRNA35): tRNA-Leu [K14228]
tRNA-Leu_(TAA) (LMOSLCC2755tRNA33): tRNA-Leu [K14228]
tRNA-Leu_(TAA) (LMOSLCC2755tRNA07): tRNA-Leu [K14228]
tRNA-Leu_(GAG) (LMOSLCC2755tRNA40): tRNA-Leu [K14228]
tRNA-Leu_(CAA) (LMOSLCC2755tRNA46): tRNA-Leu [K14228]
tRNA-Lys_(CTT) (LMOSLCC2755tRNA01): tRNA-Lys [K14229]
tRNA-Lys_(TTT) (LMOSLCC2755tRNA04): tRNA-Lys [K14229]
tRNA-Lys_(TTT) (LMOSLCC2755tRNA45): tRNA-Lys [K14229]
tRNA-Lys_(TTT) (LMOSLCC2755tRNA36): tRNA-Lys [K14229]
tRNA-Met_(CAT) (LMOSLCC2755tRNA26): tRNA-Met [K14230]
tRNA-Met_(CAT) (LMOSLCC2755tRNA55): tRNA-Met [K14230]
tRNA-Met_(CAT) (LMOSLCC2755tRNA28): tRNA-Met [K14230]
tRNA-Met_(CAT) (LMOSLCC2755tRNA29): tRNA-Met [K14230]
tRNA-Phe_(GAA) (LMOSLCC2755tRNA24): tRNA-Phe [K14231]
tRNA-Phe_(GAA) (LMOSLCC2755tRNA53): tRNA-Phe [K14231]
tRNA-Pro_(TGG) (LMOSLCC2755tRNA09): tRNA-Pro [K14232]
tRNA-Pro_(TGG) (LMOSLCC2755tRNA31): tRNA-Pro [K14232]
tRNA-Ser_(CGA) (LMOSLCC2755tRNA11): tRNA-Ser [K14233]
tRNA-Ser_(GCT) (LMOSLCC2755tRNA13): tRNA-Ser [K14233]
tRNA-Ser_(GCT) (LMOSLCC2755tRNA19): tRNA-Ser [K14233]
tRNA-Ser_(TGA) (LMOSLCC2755tRNA27): tRNA-Ser [K14233]
tRNA-Ser_(GGA) (LMOSLCC2755tRNA58): tRNA-Ser [K14233]
tRNA-Thr_(GGT) (LMOSLCC2755tRNA63): tRNA-Thr [K14234]
tRNA-Thr_(TGT) (LMOSLCC2755tRNA03): tRNA-Thr [K14234]
tRNA-Thr_(TGT) (LMOSLCC2755tRNA37): tRNA-Thr [K14234]
tRNA-Thr_(CGT) (LMOSLCC2755tRNA42): tRNA-Thr [K14234]
tRNA-Trp_(CCA) (LMOSLCC2755tRNA51): tRNA-Trp [K14235]
tRNA-Tyr_(GTA) (LMOSLCC2755tRNA43): tRNA-Tyr [K14236]
tRNA-Tyr_(GTA) (LMOSLCC2755tRNA52): tRNA-Tyr [K14236]
tRNA-Val_(GAC) (LMOSLCC2755tRNA67): tRNA-Val [K14237]
tRNA-Val_(TAC) (LMOSLCC2755tRNA02): tRNA-Val [K14237]
tRNA-Val_(TAC) (LMOSLCC2755tRNA38): tRNA-Val [K14237]
tRNA-Val_(TAC) (LMOSLCC2755tRNA56): tRNA-Val [K14237]

Compounds on the reference map, across all species
L-Glutamate; Glycine; L-Alanine; L-Lysine; L-Aspartate; L-Arginine; L-Glutamine; L-Serine; L-Methionine; L-Tryptophan; L-Phenylalanine; L-Tyrosine; L-Cysteine; Tetrahydrofolate; L-Leucine; L-Histidine; L-Proline; L-Asparagine; L-Valine; L-Threonine; 10-Formyltetrahydrofolate; L-Isoleucine; L-Alanyl-tRNA; O-Phospho-L-serine; L-Lysyl-tRNA; L-Leucyl-tRNA; L-Arginyl-tRNA(Arg); Glutaminyl-tRNA; Glycyl-tRNA(Gly); L-Methionyl-tRNA; L-Seryl-tRNA(Ser); L-Valyl-tRNA(Val); L-Prolyl-tRNA(Pro); L-Tyrosyl-tRNA(Tyr); L-Aspartyl-tRNA(Asp); L-Glutamyl-tRNA(Glu); L-Histidyl-tRNA(His); L-Threonyl-tRNA(Thr); L-Cysteinyl-tRNA(Cys); L-Isoleucyl-tRNA(Ile); N-Formylmethionyl-tRNA; L-Asparaginyl-tRNA(Asn); L-Phenylalanyl-tRNA(Phe); L-Tryptophanyl-tRNA(Trp); L-Glutamyl-tRNA(Gln); L-Aspartyl-tRNA(Asn); L-Seryl-tRNA(Sec); L-Selenocysteinyl-tRNA(Sec); L-Pyrrolysine; O-Phosphoseryl-tRNA(Sec); O-Phosphoseryl-tRNA(Cys); L-Pyrrolysyl-tRNA(Pyl)
